# Microbial metabolism in diverse environments - Sinorhizobium garamanticum (part 1 of 3)
KEGG pathway egi01120
Organism: Sinorhizobium garamanticum (Prokaryotes > Bacteria > Alphaproteobacteria > Sinorhizobium)
Projected from a reference pathway through KEGG orthologs, so not all of it need apply to this organism.
Class: Pathway map

[Reductive pentose phosphate cycle (Calvin cycle) (module M00165, complete in this genome)]
1) CO2 + D-Ribulose 1,5-bisphosphate <=> 3-Phospho-D-glycerate. D-Ribulose 1,5-bisphosphate + CO2 + H2O <=> 2 3-Phospho-D-glycerate (R00024, EC 4.1.1.39). Catalysed by ribulose-bisphosphate carboxylase large chain: PZN02_004178; ribulose-bisphosphate carboxylase small chain: PZN02_004177.
2) 3-Phospho-D-glycerate <=> 3-Phospho-D-glyceroyl phosphate. ATP + 3-Phospho-D-glycerate <=> ADP + 3-Phospho-D-glyceroyl phosphate (R01512, EC 2.7.2.3). Catalysed by phosphoglycerate kinase: PZN02_001796.
3) 3-Phospho-D-glyceroyl phosphate <=> D-Glyceraldehyde 3-phosphate. D-Glyceraldehyde 3-phosphate + Orthophosphate + NAD+ <=> 3-Phospho-D-glyceroyl phosphate + NADH + H+ (R01061, EC 1.2.1.12). Catalysed by glyceraldehyde 3-phosphate dehydrogenase (phosphorylating): gap (PZN02_001798).
4) D-Glyceraldehyde 3-phosphate <=> Glycerone phosphate (R01015, EC 5.3.1.1). Catalysed by triosephosphate isomerase (TIM): tpiA (PZN02_003677).
5) D-Glyceraldehyde 3-phosphate + Glycerone phosphate <=> D-Fructose 1,6-bisphosphate. D-Fructose 1,6-bisphosphate <=> Glycerone phosphate + D-Glyceraldehyde 3-phosphate (R01068, EC 4.1.2.13). Catalysed by fructose-bisphosphate aldolase, class I: PZN02_001795, PZN02_004601; fructose-bisphosphate aldolase, class II: fba (PZN02_004059), fba (PZN02_004179).
6) D-Fructose 1,6-bisphosphate <=> D-Fructose 6-phosphate. D-Fructose 1,6-bisphosphate + H2O <=> D-Fructose 6-phosphate + Orthophosphate (R00762, EC 3.1.3.11). Catalysed by fructose-1,6-bisphosphatase I: PZN02_004182.
7) D-Fructose 6-phosphate + D-Glyceraldehyde 3-phosphate <=> D-Erythrose 4-phosphate + D-Xylulose 5-phosphate (R01067, EC 2.2.1.1). Catalysed by transketolase: tkt (PZN02_001799), tkt (PZN02_004180).
8) D-Erythrose 4-phosphate + Glycerone phosphate <=> Sedoheptulose 1,7-bisphosphate. Sedoheptulose 1,7-bisphosphate <=> Glycerone phosphate + D-Erythrose 4-phosphate (R01829, EC 4.1.2.13). Catalysed by fructose-bisphosphate aldolase, class I: PZN02_001795, PZN02_004601; fructose-bisphosphate aldolase, class II: fba.
9) From the product of step 7: D-Erythrose 4-phosphate + D-Fructose 6-phosphate <=> Sedoheptulose 7-phosphate + D-Glyceraldehyde 3-phosphate. Sedoheptulose 7-phosphate + D-Glyceraldehyde 3-phosphate <=> D-Erythrose 4-phosphate + D-Fructose 6-phosphate (R08575, EC 2.2.1.2). Catalysed by transaldolase: fsa (PZN02_001490).
10) From the product of step 8: Sedoheptulose 1,7-bisphosphate <=> Sedoheptulose 7-phosphate. Reaction R01845. No gene is listed for this step.
11) Sedoheptulose 7-phosphate + D-Glyceraldehyde 3-phosphate <=> D-Ribose 5-phosphate + D-Xylulose 5-phosphate (R01641, EC 2.2.1.1). Catalysed by transketolase: tkt.
12) D-Ribose 5-phosphate <=> D-Ribulose 5-phosphate (R01056, EC 5.3.1.6). Catalysed by ribose 5-phosphate isomerase A: rpiA (PZN02_003251).
13) From the product of step 11: D-Xylulose 5-phosphate <=> D-Ribulose 5-phosphate. D-Ribulose 5-phosphate <=> D-Xylulose 5-phosphate (R01529, EC 5.1.3.1). Catalysed by ribulose-phosphate 3-epimerase: rpe (PZN02_003345), rpe (PZN02_004175).
14) D-Ribulose 5-phosphate <=> D-Ribulose 1,5-bisphosphate. ATP + D-Ribulose 5-phosphate <=> ADP + D-Ribulose 1,5-bisphosphate (R01523, EC 2.7.1.19). Catalysed by phosphoribulokinase: PZN02_004181.

[Pentose phosphate pathway (Pentose phosphate cycle) (module M00004, complete in this genome)]
1) beta-D-Glucose 6-phosphate <=> D-Glucono-1,5-lactone 6-phosphate. beta-D-Glucose 6-phosphate + NADP+ <=> D-Glucono-1,5-lactone 6-phosphate + NADPH + H+ (R02736, EC 1.1.1.363, 1.1.1.49). Catalysed by glucose-6-phosphate 1-dehydrogenase: zwf (PZN02_000532). Alternatively: beta-D-Glucose 6-phosphate + NAD+ <=> D-Glucono-1,5-lactone 6-phosphate + NADH + H+ (R10907, EC 1.1.1.363). Catalysed by glucose-6-phosphate 1-dehydrogenase: zwf.
2) D-Glucono-1,5-lactone 6-phosphate <=> 6-Phospho-D-gluconate. D-Glucono-1,5-lactone 6-phosphate + H2O <=> 6-Phospho-D-gluconate (R02035, EC 3.1.1.31). Catalysed by 6-phosphogluconolactonase: pgl (PZN02_000533).
3) 6-Phospho-D-gluconate <=> D-Ribulose 5-phosphate. 6-Phospho-D-gluconate + NADP+ <=> D-Ribulose 5-phosphate + CO2 + NADPH + H+ (R01528, EC 1.1.1.44). Catalysed by 6-phosphogluconate dehydrogenase: gndA (PZN02_003167). Alternatively: 6-Phospho-D-gluconate + NAD+ <=> D-Ribulose 5-phosphate + CO2 + NADH + H+ (R10221, EC 1.1.1.343). Catalysed by 6-phosphogluconate dehydrogenase: gndA.
4) D-Ribulose 5-phosphate <=> D-Xylulose 5-phosphate. Reaction R01529 (rpe), as in step 13 of module M00165.
5) From the product of step 3: D-Ribulose 5-phosphate <=> D-Ribose 5-phosphate. Reaction R01056 (rpiA), as in step 12 of module M00165.
6) D-Ribose 5-phosphate + D-Xylulose 5-phosphate <=> Sedoheptulose 7-phosphate + D-Glyceraldehyde 3-phosphate. Reaction R01641 (tkt), as in step 11 of module M00165.
7) Sedoheptulose 7-phosphate + D-Glyceraldehyde 3-phosphate <=> D-Erythrose 4-phosphate + D-Fructose 6-phosphate. Reaction R08575 (fsa), as in step 9 of module M00165.
8) D-Erythrose 4-phosphate + D-Xylulose 5-phosphate <=> D-Fructose 6-phosphate + D-Glyceraldehyde 3-phosphate. Reaction R01067 (tkt), as in step 7 of module M00165.
9) D-Fructose 6-phosphate <=> alpha-D-Glucose 6-phosphate. alpha-D-Glucose 6-phosphate <=> D-Fructose 6-phosphate (R13199, EC 5.3.1.9). Catalysed by glucose-6-phosphate isomerase: pgi (PZN02_000730).
10) alpha-D-Glucose 6-phosphate <=> beta-D-Glucose 6-phosphate (R02739, EC 5.3.1.9). Catalysed by glucose-6-phosphate isomerase: pgi.

[Benzoate degradation, benzoate => catechol / methylbenzoate => methylcatechol (module M00551, complete in this genome)]
1) Benzoate <=> (1R,6S)-1,6-Dihydroxycyclohexa-2,4-diene-1-carboxylate. Benzoate + NADH + H+ + Oxygen <=> (1R,6S)-1,6-Dihydroxycyclohexa-2,4-diene-1-carboxylate + NAD+ (R05621, EC 1.14.12.10). Catalysed by benzoate/toluate 1,2-dioxygenase subunit alpha: PZN02_004571; benzoate/toluate 1,2-dioxygenase subunit beta: benB (PZN02_004570); benzoate/toluate 1,2-dioxygenase reductase component: benC (PZN02_004569).
2) (1R,6S)-1,6-Dihydroxycyclohexa-2,4-diene-1-carboxylate <=> Catechol. (1R,6S)-1,6-Dihydroxycyclohexa-2,4-diene-1-carboxylate + NAD+ <=> Catechol + NADH + CO2 + H+ (R00813, EC 1.3.1.25). Catalysed by dihydroxycyclohexadiene carboxylate dehydrogenase: benD (PZN02_004568).
3) New starting compound: Toluate <=> cis-1,2-Dihydroxy-4-methylcyclohexa-3,5-diene-1-carboxylate. Toluate + Oxygen + NADH + H+ <=> cis-1,2-Dihydroxy-4-methylcyclohexa-3,5-diene-1-carboxylate + NAD+ (R05290, EC 1.14.12.-). Catalysed by benzoate/toluate 1,2-dioxygenase subunit alpha: PZN02_004571; benzoate/toluate 1,2-dioxygenase subunit beta: benB; benzoate/toluate 1,2-dioxygenase reductase component: benC.
4) cis-1,2-Dihydroxy-4-methylcyclohexa-3,5-diene-1-carboxylate <=> 4-Methylcatechol. cis-1,2-Dihydroxy-4-methylcyclohexa-3,5-diene-1-carboxylate + NAD+ <=> 4-Methylcatechol + CO2 + NADH + H+ (R05292, EC 1.3.1.67). Catalysed by dihydroxycyclohexadiene carboxylate dehydrogenase: benD.
5) New starting compound: o-Toluate <=> 1,2-Dihydroxy-6-methylcyclohexa-3,5-dienecarboxylate. o-Toluate + Oxygen + NADH + H+ <=> 1,2-Dihydroxy-6-methylcyclohexa-3,5-dienecarboxylate + NAD+ (R05428, EC 1.14.12.-). Catalysed by benzoate/toluate 1,2-dioxygenase subunit alpha: PZN02_004571; benzoate/toluate 1,2-dioxygenase subunit beta: benB; benzoate/toluate 1,2-dioxygenase reductase component: benC.
6) 1,2-Dihydroxy-6-methylcyclohexa-3,5-dienecarboxylate <=> 2,3-Dihydroxytoluene. 1,2-Dihydroxy-6-methylcyclohexa-3,5-dienecarboxylate + NAD+ <=> 2,3-Dihydroxytoluene + NADH + CO2 + H+ (R05314, EC 1.3.1.68). Catalysed by dihydroxycyclohexadiene carboxylate dehydrogenase: benD.
7) New starting compound: m-Methylbenzoate <=> 1,6-Dihydroxy-5-methylcyclohexa-2,4-dienecarboxylate. m-Methylbenzoate + NADH + Oxygen + H+ <=> 1,6-Dihydroxy-5-methylcyclohexa-2,4-dienecarboxylate + NAD+ (R05665, EC 1.14.12.-). Catalysed by benzoate/toluate 1,2-dioxygenase subunit alpha: PZN02_004571; benzoate/toluate 1,2-dioxygenase subunit beta: benB; benzoate/toluate 1,2-dioxygenase reductase component: benC.
8) 1,6-Dihydroxy-5-methylcyclohexa-2,4-dienecarboxylate <=> 2,3-Dihydroxytoluene. 1,6-Dihydroxy-5-methylcyclohexa-2,4-dienecarboxylate + NAD+ <=> 2,3-Dihydroxytoluene + CO2 + NADH + H+ (R05309, EC 1.3.1.-). Catalysed by dihydroxycyclohexadiene carboxylate dehydrogenase: benD.

[Entner-Doudoroff pathway, glucose-6P => glyceraldehyde-3P + pyruvate (module M00008, complete in this genome)]
1) beta-D-Glucose 6-phosphate <=> D-Glucono-1,5-lactone 6-phosphate. Reaction R02736 (zwf), as in step 1 of module M00004.
2) D-Glucono-1,5-lactone 6-phosphate <=> 6-Phospho-D-gluconate. Reaction R02035 (pgl), as in step 2 of module M00004.
3) 6-Phospho-D-gluconate <=> 2-Dehydro-3-deoxy-6-phospho-D-gluconate. 6-Phospho-D-gluconate <=> 2-Dehydro-3-deoxy-6-phospho-D-gluconate + H2O (R02036, EC 4.2.1.12). Catalysed by phosphogluconate dehydratase: edd (PZN02_000534).
4) 2-Dehydro-3-deoxy-6-phospho-D-gluconate <=> D-Glyceraldehyde 3-phosphate + Pyruvate (R05605, EC 4.1.2.14). Catalysed by 2-dehydro-3-deoxyphosphogluconate aldolase / (4S)-4-hydroxy-2-oxoglutarate aldolase: PZN02_001674.

[Catechol ortho-cleavage, catechol => 3-oxoadipate (module M00568, complete in this genome)]
1) Catechol <=> cis,cis-Muconate. Catechol + Oxygen <=> cis,cis-Muconate (R00817, EC 1.13.11.1). Catalysed by catechol 1,2-dioxygenase: catA (PZN02_004572).
2) cis,cis-Muconate <=> (S)-5-Oxo-2,5-dihydrofuran-2-acetate (R06989, EC 5.5.1.1). Catalysed by muconate cycloisomerase: PZN02_004574.
3) (S)-5-Oxo-2,5-dihydrofuran-2-acetate <=> 2-Oxo-2,3-dihydrofuran-5-acetate (R06990, EC 5.3.3.4). Catalysed by muconolactone D-isomerase: catC (PZN02_004573).
4) 2-Oxo-2,3-dihydrofuran-5-acetate <=> 3-Oxoadipate. 2-Oxo-2,3-dihydrofuran-5-acetate + H2O <=> 3-Oxoadipate (R02991, EC 3.1.1.24). Catalysed by 3-oxoadipate enol-lactonase: pcaD (PZN02_004565), pcaD (PZN02_005647).

[Ectoine degradation, ectoine => aspartate (module M00919, complete in this genome)]
1) Ectoine <=> N(alpha)-Acetyl-L-2,4-diaminobutyrate. Ectoine + H2O <=> N(alpha)-Acetyl-L-2,4-diaminobutyrate (R09800, EC 3.5.4.44). Catalysed by ectoine hydrolase: doeA (PZN02_004773), PZN02_004781.
2) N(alpha)-Acetyl-L-2,4-diaminobutyrate <=> L-2,4-Diaminobutanoate. N(alpha)-Acetyl-L-2,4-diaminobutyrate + H2O <=> L-2,4-Diaminobutanoate + Acetate (R09801, EC 3.5.1.125). Catalysed by N2-acetyl-L-2,4-diaminobutanoate deacetylase: doeB (PZN02_004772).
3) L-2,4-Diaminobutanoate <=> L-Aspartate 4-semialdehyde. L-Glutamate + L-Aspartate 4-semialdehyde <=> 2-Oxoglutarate + L-2,4-Diaminobutanoate (R06977, EC 2.6.1.76). Catalysed by diaminobutyrate-2-oxoglutarate transaminase: PZN02_004247; L-2,4-diaminobutyrate transaminase: PZN02_004789.
4) L-Aspartate 4-semialdehyde <=> L-Aspartate. L-Aspartate 4-semialdehyde + NAD+ + H2O <=> L-Aspartate + NADH + H+ (R09805, EC 1.2.1.-). Catalysed by aspartate-semialdehyde dehydrogenase: PZN02_004788.

[Assimilatory nitrate reduction, nitrate => ammonia (module M00531, complete in this genome)]
1) Nitrate <=> Nitrite. Nitrite + Acceptor + H2O <=> Nitrate + Reduced acceptor (R00798, EC 1.7.99.-). Catalysed by assimilatory nitrate reductase catalytic subunit: PZN02_005172; nitrate reductase (cytochrome): napA (PZN02_005218); nitrate reductase (cytochrome), electron transfer subunit: PZN02_005217.
2) Nitrite <=> Ammonia. Ammonia + 3 NAD+ + 2 H2O <=> Nitrite + 3 NADH + 3 H+ (R00787, EC 1.7.1.4). Catalysed by nitrite reductase [NAD(P)H] small subunit: nirD (PZN02_005171); nitrite reductase [NAD(P)H] large subunit: nirB (PZN02_005170). Alternatively: Ammonia + 3 NADP+ + 2 H2O <=> Nitrite + 3 NADPH + 3 H+ (R00789, EC 1.7.1.4). Catalysed by nitrite reductase [NAD(P)H] small subunit: nirD; nitrite reductase [NAD(P)H] large subunit: nirB.

[Phosphate acetyltransferase-acetate kinase pathway, acetyl-CoA => acetate (module M00579, complete in this genome)]
1) Acetyl-CoA <=> Acetyl phosphate. Acetyl-CoA + Orthophosphate <=> CoA + Acetyl phosphate (R00230, EC 2.3.1.8). Catalysed by phosphate acetyltransferase: PZN02_004611.
2) Acetyl phosphate <=> Acetate. ATP + Acetate <=> ADP + Acetyl phosphate (R00315, EC 2.7.2.1). Catalysed by acetate kinase: PZN02_004051, PZN02_004610.

[CAM (Crassulacean acid metabolism), light (module M00169, complete in this genome)]
1) (S)-Malate <=> Pyruvate + CO2. (S)-Malate + NADP+ <=> Pyruvate + CO2 + NADPH + H+ (R00216, EC 1.1.1.40). Catalysed by malate dehydrogenase (oxaloacetate-decarboxylating)(NADP+): PZN02_000819, PZN02_003267, PZN02_006132.
2) Pyruvate <=> Phosphoenolpyruvate. ATP + Pyruvate + Orthophosphate <=> AMP + Phosphoenolpyruvate + Diphosphate (R00206, EC 2.7.9.1). Catalysed by pyruvate, orthophosphate dikinase: ppdK (PZN02_000255).

[Reductive citrate cycle (Arnon-Buchanan cycle) (module M00173, partly present)]
1) Acetyl-CoA <=> Pyruvate. Reaction R01196 or R10866. No gene is listed for this step.
2) Pyruvate <=> Phosphoenolpyruvate. Reaction R00206 (ppdK), as in step 2 of module M00169.
3) Phosphoenolpyruvate <=> Oxaloacetate. Reaction R00345. No gene is listed for this step.
Alternative to steps 2-3: Pyruvate <=> Oxaloacetate. ATP + Pyruvate + HCO3- <=> ADP + Orthophosphate + Oxaloacetate (R00344, EC 6.4.1.1). Catalysed by pyruvate carboxylase: pyc (PZN02_001311).
4) Oxaloacetate <=> (S)-Malate. (S)-Malate + NAD+ <=> Oxaloacetate + NADH + H+ (R00342, EC 1.1.1.37). Catalysed by malate dehydrogenase: mdh (PZN02_001475).
5) (S)-Malate <=> Fumarate. (S)-Malate <=> Fumarate + H2O (R01082, EC 4.2.1.2). Catalysed by fumarate hydratase, class II: fumC (PZN02_003248), PZN02_006131.
6) Fumarate <=> Succinate. Quinone + Succinate <=> Hydroquinone + Fumarate (R02164, EC 1.3.5.1). Catalysed by succinate dehydrogenase flavoprotein subunit: sdhA (PZN02_001469); succinate dehydrogenase iron-sulfur subunit: PZN02_001471; succinate dehydrogenase cytochrome b subunit: sdhC (PZN02_001467); succinate dehydrogenase membrane anchor subunit: sdhD (PZN02_001468).
7) Succinate <=> Succinyl-CoA. ATP + Succinate + CoA <=> ADP + Orthophosphate + Succinyl-CoA (R00405, EC 6.2.1.5). Catalysed by succinyl-CoA synthetase alpha subunit: sucD (PZN02_001477); succinyl-CoA synthetase beta subunit: sucC (PZN02_001476).
8) Succinyl-CoA <=> 2-Oxoglutarate. Reaction R01197. No gene is listed for this step.
9) 2-Oxoglutarate <=> Isocitrate. Isocitrate + NADP+ <=> 2-Oxoglutarate + CO2 + NADPH + H+ (R00267, EC 1.1.1.42). Catalysed by isocitrate dehydrogenase: PZN02_003312.
10) Isocitrate <=> cis-Aconitate. Isocitrate <=> cis-Aconitate + H2O (R01900, EC 4.2.1.3). Catalysed by aconitate hydratase: acnA (PZN02_001361).
11) cis-Aconitate <=> Citrate. Citrate <=> cis-Aconitate + H2O (R01325, EC 4.2.1.3). Catalysed by aconitate hydratase: acnA.
12) Citrate <=> (3S)-Citryl-CoA. Reaction R01322. No gene is listed for this step.
13) (3S)-Citryl-CoA <=> Oxaloacetate + Acetyl-CoA. Reaction R00354. No gene is listed for this step.

[Formaldehyde assimilation, serine pathway (module M00346, partly present)]
1) Glycine <=> L-Serine. 5,10-Methylenetetrahydrofolate + Glycine + H2O <=> Tetrahydrofolate + L-Serine (R00945, EC 2.1.2.1). Catalysed by glycine hydroxymethyltransferase: PZN02_003918.
2) L-Serine <=> Hydroxypyruvate. L-Serine + Glyoxylate <=> Hydroxypyruvate + Glycine (R00588, EC 2.6.1.45). Catalysed by alanine-glyoxylate transaminase / serine-glyoxylate transaminase / serine-pyruvate transaminase: PZN02_002068.
3) Hydroxypyruvate <=> D-Glycerate. D-Glycerate + NAD+ <=> Hydroxypyruvate + NADH + H+ (R01388, EC 1.1.1.26, 1.1.1.81). Catalysed by glyoxylate reductase: PZN02_001085; glyoxylate/hydroxypyruvate reductase: PZN02_001104, PZN02_004996.
4) D-Glycerate <=> 2-Phospho-D-glycerate. D-Glycerate + ATP <=> 2-Phospho-D-glycerate + ADP (R08572, EC 2.7.1.165). Catalysed by glycerate 2-kinase: PZN02_001298, PZN02_004829.
5) 2-Phospho-D-glycerate <=> Phosphoenolpyruvate. 2-Phospho-D-glycerate <=> Phosphoenolpyruvate + H2O (R00658, EC 4.2.1.11). Catalysed by enolase 1/2/3: eno (PZN02_003672).
6) Phosphoenolpyruvate <=> Oxaloacetate. Reaction R00345. No gene is listed for this step.
7) Oxaloacetate <=> (S)-Malate. Reaction R00342 (mdh), as in step 4 of module M00173.
8) (S)-Malate <=> L-Malyl-CoA. ATP + (S)-Malate + CoA <=> ADP + Orthophosphate + L-Malyl-CoA (R01256, EC 6.2.1.9). Catalysed by malate-CoA ligase subunit alpha: sucD (PZN02_002071); malate-CoA ligase subunit beta: PZN02_002070.
9) L-Malyl-CoA <=> Glyoxylate. L-Malyl-CoA <=> Acetyl-CoA + Glyoxylate (R00473, EC 4.1.3.24). Catalysed by malyl-CoA/(S)-citramalyl-CoA lyase: PZN02_002069.
10) Glyoxylate <=> Glycine. Reaction R00588 (PZN02_002068), as in step 2 of module M00346.

[Ethylmalonyl pathway (module M00373, partly present)]
1) Acetyl-CoA <=> Acetoacetyl-CoA. 2 Acetyl-CoA <=> CoA + Acetoacetyl-CoA (R00238, EC 2.3.1.9). Catalysed by acetyl-CoA C-acetyltransferase: PZN02_000312, PZN02_000685, PZN02_001327, PZN02_001621, PZN02_005028, PZN02_005854, PZN02_005924.
2) Acetoacetyl-CoA <=> (R)-3-Hydroxybutanoyl-CoA. (R)-3-Hydroxybutanoyl-CoA + NADP+ <=> Acetoacetyl-CoA + NADPH + H+ (R01977, EC 1.1.1.36). Catalysed by acetoacetyl-CoA reductase: PZN02_001328.
3) (R)-3-Hydroxybutanoyl-CoA <=> Crotonoyl-CoA. Reaction R03027. No gene is listed for this step.
4) Crotonoyl-CoA <=> (2S)-Ethylmalonyl-CoA. Reaction R09291. No gene is listed for this step.
5) (2S)-Ethylmalonyl-CoA <=> (2R)-Ethylmalonyl-CoA (R09979, EC 5.1.99.1). Catalysed by methylmalonyl-CoA/ethylmalonyl-CoA epimerase: mce (PZN02_003840).
6) (2R)-Ethylmalonyl-CoA <=> (2S)-Methylsuccinyl-CoA. Reaction R09292. No gene is listed for this step.
7) (2S)-Methylsuccinyl-CoA <=> 2-Methylfumaryl-CoA. Reaction R09293. No gene is listed for this step.
8) 2-Methylfumaryl-CoA <=> L-erythro-3-Methylmalyl-CoA. Reaction R05076. No gene is listed for this step.
9) L-erythro-3-Methylmalyl-CoA <=> Propanoyl-CoA + Glyoxylate. Propanoyl-CoA + Glyoxylate <=> L-erythro-3-Methylmalyl-CoA (R00934, EC 4.1.3.24). Catalysed by malyl-CoA/(S)-citramalyl-CoA lyase: PZN02_002069.
10) Glyoxylate <=> L-Malyl-CoA. Reaction R00473 (PZN02_002069), as in step 9 of module M00346.
11) L-Malyl-CoA <=> (S)-Malate. Reaction R10612. No gene is listed for this step.
12) From the product of step 9: Propanoyl-CoA <=> (S)-Methylmalonyl-CoA. ATP + Propanoyl-CoA + HCO3- <=> ADP + Orthophosphate + (S)-Methylmalonyl-CoA (R01859, EC 6.4.1.3). Catalysed by propionyl-CoA carboxylase alpha subunit: PZN02_005671; propionyl-CoA carboxylase beta subunit: PZN02_005673; acetyl-CoA/propionyl-CoA/long-chain acyl-CoA carboxylase, biotin carboxylase, biotin carboxyl carrier protein: PZN02_005951.
13) (S)-Methylmalonyl-CoA <=> (R)-Methylmalonyl-CoA. (R)-Methylmalonyl-CoA <=> (S)-Methylmalonyl-CoA (R02765, EC 5.1.99.1). Catalysed by methylmalonyl-CoA/ethylmalonyl-CoA epimerase: mce.
14) (R)-Methylmalonyl-CoA <=> Succinyl-CoA (R00833, EC 5.4.99.2). Catalysed by methylmalonyl-CoA mutase: scpA (PZN02_005670).

[Ectoine biosynthesis, aspartate => ectoine (module M00033, partly present)]
1) L-Aspartate <=> 4-Phospho-L-aspartate. ATP + L-Aspartate <=> ADP + 4-Phospho-L-aspartate (R00480, EC 2.7.2.4). Catalysed by aspartate kinase: PZN02_001944.
2) 4-Phospho-L-aspartate <=> L-Aspartate 4-semialdehyde. L-Aspartate 4-semialdehyde + Orthophosphate + NADP+ <=> 4-Phospho-L-aspartate + NADPH + H+ (R02291, EC 1.2.1.11). Catalysed by aspartate-semialdehyde dehydrogenase: PZN02_001277.
3) L-Aspartate 4-semialdehyde <=> L-2,4-Diaminobutanoate. Reaction R06977 (PZN02_004247, PZN02_004789), as in step 3 of module M00919.
4) L-2,4-Diaminobutanoate <=> N(gamma)-Acetyldiaminobutyrate. Reaction R06978. No gene is listed for this step.
5) N(gamma)-Acetyldiaminobutyrate <=> Ectoine. N(gamma)-Acetyldiaminobutyrate <=> H2O + Ectoine (R06979, EC 4.2.1.108). Catalysed by L-ectoine synthase: PZN02_001264, PZN02_005942.

[Assimilatory sulfate reduction, sulfate => H2S (module M00176, partly present)]
1) Sulfate <=> Adenylyl sulfate. ATP + Sulfate <=> Diphosphate + Adenylyl sulfate (R00529, EC 2.7.7.4). Catalysed by bifunctional enzyme CysN/CysC: cysN (PZN02_005123), cysN (PZN02_006262); sulfate adenylyltransferase subunit 1: cysN (PZN02_000188); sulfate adenylyltransferase subunit 2: cysD (PZN02_000187), cysD (PZN02_005124), cysD (PZN02_006261).
2) Adenylyl sulfate <=> 3'-Phosphoadenylyl sulfate. ATP + Adenylyl sulfate <=> ADP + 3'-Phosphoadenylyl sulfate (R00509, EC 2.7.1.25). Catalysed by bifunctional enzyme CysN/CysC: cysN.
3) 3'-Phosphoadenylyl sulfate <=> Sulfite. Thioredoxin + 3'-Phosphoadenylyl sulfate <=> Thioredoxin disulfide + Sulfite + Adenosine 3',5'-bisphosphate (R02021, EC 1.8.4.8). Catalysed by phosphoadenosine phosphosulfate reductase: PZN02_000186.
4) Sulfite <=> Hydrogen sulfide. Hydrogen sulfide + 3 NADP+ + 3 H2O <=> Sulfite + 3 NADPH + 3 H+ (R00858, EC 1.8.1.2). Catalysed by sulfite reductase (NADPH) hemoprotein beta-component: PZN02_003645.

[Galacturonate degradation, bacteria, galacturonate => pyruvate + glyceraldehyde-3P (module M00631, partly present)]
1) D-Galacturonate <=> D-Tagaturonate (R01983, EC 5.3.1.12). Catalysed by glucuronate isomerase: uxaC (PZN02_005477).
2) D-Tagaturonate <=> D-Altronate. Reaction R02555. No gene is listed for this step.
3) D-Altronate <=> 2-Dehydro-3-deoxy-D-gluconate. Reaction R01540. No gene is listed for this step.
4) 2-Dehydro-3-deoxy-D-gluconate <=> 2-Dehydro-3-deoxy-6-phospho-D-gluconate. ATP + 2-Dehydro-3-deoxy-D-gluconate <=> ADP + 2-Dehydro-3-deoxy-6-phospho-D-gluconate (R01541, EC 2.7.1.45). Catalysed by 2-dehydro-3-deoxygluconokinase: PZN02_005140.
5) 2-Dehydro-3-deoxy-6-phospho-D-gluconate <=> Pyruvate + D-Glyceraldehyde 3-phosphate. Reaction R05605 (PZN02_001674), as in step 4 of module M00008.

[Further reactions]
Acetyl-CoA <=> Malonyl-CoA. ATP + Acetyl-CoA + HCO3- <=> ADP + Orthophosphate + Malonyl-CoA (R00742, EC 6.4.1.2). Catalysed by acetyl-CoA carboxylase, biotin carboxylase subunit: accC (PZN02_003799), accC (PZN02_004507); acetyl-CoA carboxylase carboxyl transferase subunit alpha: PZN02_001876; acetyl-CoA carboxylase carboxyl transferase subunit beta: accD (PZN02_001218); acetyl-CoA carboxylase biotin carboxyl carrier protein: accB (PZN02_003798), PZN02_004508; acetyl-CoA/propionyl-CoA/long-chain acyl-CoA carboxylase, biotin carboxylase, biotin carboxyl carrier protein: PZN02_005951.
3-Hydroxypropionyl-CoA <=> Propenoyl-CoA. 3-Hydroxypropionyl-CoA <=> Propenoyl-CoA + H2O (R03045, EC 4.2.1.17). Catalysed by enoyl-CoA hydratase: PZN02_000852; 3-hydroxyacyl-CoA dehydrogenase / enoyl-CoA hydratase / 3-hydroxybutyryl-CoA epimerase: PZN02_000686, PZN02_005027.
(3S)-Citramalyl-CoA <=> Acetyl-CoA + Pyruvate (R00237, EC 4.1.3.25). Catalysed by malyl-CoA/(S)-citramalyl-CoA lyase: PZN02_002069.
Crotonoyl-CoA <=> (S)-3-Hydroxybutanoyl-CoA. (S)-3-Hydroxybutanoyl-CoA <=> Crotonoyl-CoA + H2O (R03026, EC 4.2.1.17). Catalysed by enoyl-CoA hydratase: PZN02_000852; 3-hydroxyacyl-CoA dehydrogenase / enoyl-CoA hydratase / 3-hydroxybutyryl-CoA epimerase: PZN02_000686, PZN02_005027.
(S)-3-Hydroxybutanoyl-CoA <=> Acetoacetyl-CoA. (S)-3-Hydroxybutanoyl-CoA + NAD+ <=> Acetoacetyl-CoA + NADH + H+ (R01975, EC 1.1.1.35). Catalysed by 3-hydroxyacyl-CoA dehydrogenase / enoyl-CoA hydratase / 3-hydroxybutyryl-CoA epimerase: PZN02_000686, PZN02_005027.
Catechol <=> 2-Hydroxymuconate semialdehyde. Catechol + Oxygen <=> 2-Hydroxymuconate semialdehyde (R00816, EC 1.13.11.2). Catalysed by catechol 2,3-dioxygenase: PZN02_000136.
2-Hydroxymuconate <=> gamma-Oxalocrotonate (R03966, EC 5.3.2.6). Catalysed by 4-oxalocrotonate tautomerase: PZN02_003135, PZN02_004094.
4-Methylcatechol <=> 2-Hydroxy-5-methyl-cis,cis-muconic semialdehyde. 4-Methylcatechol + Oxygen <=> 2-Hydroxy-5-methyl-cis,cis-muconic semialdehyde (R05295, EC 1.13.11.2). Catalysed by catechol 2,3-dioxygenase: PZN02_000136.
2-Hydroxy-5-methyl-cis,cis-muconate <=> 2-Oxo-5-methyl-cis-muconate (R05389, EC 5.3.2.6). Catalysed by 4-oxalocrotonate tautomerase: PZN02_003135, PZN02_004094.
Oxaloacetate + Acetyl-CoA <=> Citrate. Citrate + CoA <=> Acetyl-CoA + H2O + Oxaloacetate (R00351, EC 2.3.3.1). Catalysed by citrate synthase: PZN02_002686, gltA (PZN02_003608).
Isocitrate <=> Oxalosuccinate. Isocitrate + NADP+ <=> Oxalosuccinate + NADPH + H+ (R01899, EC 1.1.1.42). Catalysed by isocitrate dehydrogenase: PZN02_003312.
Oxalosuccinate <=> 2-Oxoglutarate. Oxalosuccinate <=> 2-Oxoglutarate + CO2 (R00268, EC 1.1.1.42). Catalysed by isocitrate dehydrogenase: PZN02_003312.
2-Oxoglutarate <=> L-Glutamate. L-Glutamate + NADP+ + H2O <=> 2-Oxoglutarate + Ammonia + NADPH + H+ (R00248, EC 1.4.1.13). Catalysed by glutamate synthase (NADPH) large chain: gltB (PZN02_001745); glutamate synthase (NADPH) small chain: PZN02_001746.
5-Oxopentanoate <=> Glutarate. 5-Oxopentanoate + NAD+ + H2O <=> Glutarate + NADH + H+ (R02401, EC 1.2.1.20). Catalysed by succinate-semialdehyde dehydrogenase / glutarate-semialdehyde dehydrogenase: gabD (PZN02_001235), PZN02_004052, PZN02_005000.
(S)-2-Hydroxyglutarate <=> 2-Oxoglutarate. (S)-2-Hydroxyglutarate + Quinone <=> 2-Oxoglutarate + Hydroquinone (R12217, EC 1.1.5.13). Catalysed by (S)-2-hydroxyglutarate dehydrogenase: lhgO (PZN02_004092).
